One subsystem of Lactobacillus sp. UMNPBX18 (Tjmoutinho/Lactobacillus), a genome-scale metabolic model of Lactobacillus sp. UMNPBX18: 4 reactions and 6 genes.
The model file names no subsystems; reactions are grouped by the subsystem or pathway that their identifiers have in BiGG, VMH, KEGG or MetaCyc, so a group may be only a fragment of its pathway.

- NAD + Glycerol ⇌ NADH + H+ + Glycerone in the cytosol. glycerol:NAD+ 2-oxidoreductase (EC 1.1.1.6), encoded by 2042029_._3_._peg_._5 or 2042029_._3_._peg_._5.
- ATP + Glycerol ⇌ ADP + H+ + Glycerol-3-phosphate in the cytosol. ATP:glycerol 3-phosphotransferase (EC 2.7.1.30), encoded by 2042029_._3_._peg_._1687.
- NAD + Glycerol ⇌ NADH + H+ + D-Glyceraldehyde in the cytosol. Glycerol:NAD+ oxidoreductase (EC 1.1.1.-, 1.1.1.1, 1.1.1.21), encoded by 2042029_._3_._peg_._1335 or 2042029_._3_._peg_._2217 or 2042029_._3_._peg_._513.
- NAD + 1,3-Propanediol ⇌ NADH + H+ + 3-Hydroxypropanal in the cytosol. propane-1,3-diol:NAD+ 1-oxidoreductase (EC 1.1.1.202), encoded by 2042029_._3_._peg_._1507 or 2042029_._3_._peg_._1507.

Subsystem: Glycerolipid metabolism